390333.13 (Tjmoutinho/Lactobacillus): Terpenoid backbone biosynthesis
Organism: Lactobacillus delbrueckii subsp. bulgaricus ATCC 11842 = JCM 1002
9 reactions and 8 genes.
The model file names no subsystems; reactions are grouped by the subsystem or pathway that their identifiers have in BiGG, VMH, KEGG or MetaCyc, so a group may be only a fragment of its pathway.

1. ATP:(R)-mevalonate 5-phosphotransferase, EC 2.7.1.36
   ATP + Mevalonic acid ⇌ ADP + H+ + 5-phosphomevalonate  (cytosol)
   Genes: 390333_._13_._peg_._587 or 390333_._13_._peg_._845

2. ATP:(R)-5-phosphomevalonate phosphotransferase, EC 2.7.4.2
   ATP + H+ + 5-phosphomevalonate ⇌ ADP + 5-diphosphomevalonate  (cytosol)
   Genes: 390333_._13_._peg_._589

3. ATP:(R)-5-diphosphomevalonate carboxy-lyase (adding ATP; isopentenyl-diphosphate-forming), EC 4.1.1.33
   ATP + 5-diphosphomevalonate → ADP + Phosphate + CO2 + Isopentenyldiphosphate  (cytosol)
   Genes: 390333_._13_._peg_._588

4. Isopentenyl-diphosphate delta3-delta2-isomerase, EC 5.3.3.2
   Isopentenyldiphosphate ⇌ DMAPP  (cytosol)
   Genes: 390333_._13_._peg_._590

5. Dimethylallyl-diphosphate:isopentenyl-diphosphate, EC 2.5.1.1
   Isopentenyldiphosphate + DMAPP → PPi + H+ + Geranyldiphosphate  (cytosol)
   Genes: 390333_._13_._peg_._1946

6. Geranyl-diphosphate:isopentenyl-diphosphate geranyltrans-transferase, EC 2.5.1.10
   Isopentenyldiphosphate + Geranyldiphosphate → PPi + H+ + Farnesyldiphosphate  (cytosol)
   Genes: 390333_._13_._peg_._1946 or 390333_._13_._peg_._1946

7. Undecaprenyl diphosphate synthase, EC 2.5.1.31
   8 Isopentenyldiphosphate + Farnesyldiphosphate ⇌ 8 PPi + 8 H+ + Bactoprenyl diphosphate  (cytosol)
   Genes: 390333_._13_._peg_._1708

8. (2E,6E)-farnesyl-diphosphate:isopentenyl-diphosphate farnesyltranstransferase (adding 3 isopentenyl units), EC 2.5.1.83
   3 Isopentenyldiphosphate + Farnesyldiphosphate → 3 PPi + 3 H+ + all-trans-Hexaprenyl diphosphate  (cytosol)

9. (R)-Mevalonate:NAD+ oxidoreductase (CoA-acetylating), EC 1.1.1.88
   2 NAD + CoA + Mevalonic acid ⇌ 2 NADH + 2 H+ + HMG-CoA  (cytosol)
   Genes: 390333_._13_._peg_._1863